One subsystem of allComparisonData (diCenzo-GC/Tn-Core), a genome-scale metabolic model of an organism or community that the file does not name: 8 reactions and 8 genes.
The model file names no subsystems; reactions are grouped by the subsystem or pathway that their identifiers have in BiGG, VMH, KEGG or MetaCyc, so a group may be only a fragment of its pathway.

1. L-aspartate oxidase, EC 1.4.3.16
   O2 + L-Aspartate → H+ + H2O2 + Iminoaspartate  (cytosol)
   Genes: smc02599
   Note: PROTEIN_ASSOCIATION:nadB;KEGG_RID:R00481;PROTEIN_CLASS:1.4.3.16

2. quinolinate synthase, EC 2.5.1.72
   Glycerone-phosphate + Iminoaspartate → H+ + 2 H2O + Phosphate + Quinolinate  (cytosol)
   Genes: smc02601
   Note: PROTEIN_ASSOCIATION:nadA;KEGG_RID:R04292

3. Nicotinate-nucleotide:pyrophosphate phosphoribosyltransferase, EC 2.4.2.19
   2 H+ + Quinolinate + PRPP → CO2 + PPi + Nicotinate ribonucleotide  (cytosol)
   Genes: smc02598
   Note: PROTEIN_ASSOCIATION:nadC;KEGG_RID:R03348;PROTEIN_CLASS:2.4.2.19

4. ATP:nicotinamide-nucleotide adenylyltransferase, EC 2.7.7.1, 2.7.7.18
   ATP + Nicotinate ribonucleotide ⇌ PPi + Deamido-NAD  (cytosol)
   Genes: smc03778
   Note: PROTEIN_ASSOCIATION:nadD;KEGG_RID:R03005;PROTEIN_CLASS:2.7.7.1

5. Deamino-NAD+:ammonia ligase (AMP-forming), EC 6.3.1.5, 6.3.5.1
   ATP + NH3 + Deamido-NAD → NAD + PPi + AMP  (cytosol)
   Genes: smb20649 or smc00161
   Note: PROTEIN_ASSOCIATION:(nadE or nadE);KEGG_RID:R00189;PROTEIN_CLASS:6.3.1.5

6. Deamido-NAD+:L-glutamine amido-ligase (AMP-forming), EC 6.3.5.1
   ATP + H2O + L-Glutamine + Deamido-NAD → NAD + PPi + L-Glutamate + AMP  (cytosol)
   Genes: smc00161
   Note: PROTEIN_ASSOCIATION:nadE;KEGG_RID:R00257;PROTEIN_CLASS:6.3.5.1

7. Nicotinate D-ribonucleotide:pyrophosphate phosphoribosyltransferase, EC 2.4.2.11
   PPi + Nicotinate ribonucleotide ⇌ H+ + Niacin + PRPP  (cytosol)
   Genes: smc02276
   Note: PROTEIN_ASSOCIATION:pncB;KEGG_RID:R01724;PROTEIN_CLASS:2.4.2.11

8. ATP:NAD+ 2'-phosphotransferase, EC 2.7.1.23
   ATP + NAD ⇌ ADP + NADP  (cytosol)
   Genes: smc01331
   Note: PROTEIN_ASSOCIATION:ppnK;KEGG_RID:R00104;PROTEIN_CLASS:2.7.1.23

Genes: smc02601, smc03778, smb20649, smc00161, smc02599, smc02276, smc02598, smc01331

Subsystem: Nicotinate and nicotinamide metabolism